1781068.0 (lanl/friendlyNets): Lysine biosynthesis
Organism: Microbulbifer flavimaris
12 reactions and 9 genes.
The model file names no subsystems; reactions are grouped by the subsystem or pathway that their identifiers have in BiGG, VMH, KEGG or MetaCyc, so a group may be only a fragment of its pathway.

- N-Succinyl-L-2,6-diaminopimelate + 2-Oxoglutarate <=> N-Succinyl-L-2-amino-6-oxopimelate + L-Glutamate in the cytosol. N-Succinyl-L-2,6-diaminoheptanedioate:2-oxoglutarate amino-transferase (EC 2.6.1.17), encoded by WP_067079825.1.
- H2O + N-Succinyl-L-2,6-diaminopimelate <=> Succinate + LL-2,6-Diaminopimelate in the cytosol. N-Succinyl-LL-2,6-diaminoheptanedioate amidohydrolase (EC 3.5.1.18), encoded by WP_067079818.1.
- LL-2,6-Diaminopimelate <=> meso-2,6-Diaminopimelate in the cytosol. LL-2,6-Diaminoheptanedioate 2-epimerase (EC 5.1.1.7), encoded by WP_067084459.1.
- UDP-N-acetylmuramoyl-L-alanyl-D-glutamate + ATP + meso-2,6-Diaminopimelate => ADP + Phosphate + H+ + UDP-N-acetylmuramoyl-L-alanyl-D-gamma-glutamyl-meso-2-6-diaminopimelate in the cytosol. UDP-N-acetylmuramoyl-L-alanyl-D-glutamate:(L)-meso-2,6-diaminoheptanedioate gamma-ligase (ADP-forming) (EC 6.3.2.13), encoded by WP_231745254.1.
- ATP + Ala-Ala + UDP-N-acetylmuramoyl-L-alanyl-D-gamma-glutamyl-meso-2-6-diaminopimelate => ADP + Phosphate + H+ + UDP-N-acetylmuramoyl-L-alanyl-D-glutamyl-6-carboxy-L-lysyl-D-alanyl- D-alanine in the cytosol. UDP-N-acetylmuramoyl-L-alanyl-D-glutamyl-meso-2,6-diaminoheptanedioate:D-alanyl-D-alanine ligase(ADP-forming) (EC 6.3.2.10, 6.3.2.15), encoded by WP_067081971.1.
- H+ + meso-2,6-Diaminopimelate => CO2 + L-Lysine in the cytosol. meso-2,6-diaminoheptanedioate carboxy-lyase (L-lysine-forming) (EC 4.1.1.20), encoded by WP_067084457.1.
- Pyruvate + L-Aspartate4-semialdehyde <=> (2S,4S)-4-Hydroxy-2,3,4,5-tetrahydrodipicolinate + H2O + H+ in the cytosol. L-aspartate-4-semialdehyde hydro-lyase [adding pyruvate and cyclizing; (2S,4S)-4-hydroxy-2,3,4,5-tetrahydrodipicolinate-forming] (EC 4.3.3.7), encoded by WP_067082425.1.
- H2O + NADP + tetrahydrodipicolinate <=> NADPH + H+ + (2S,4S)-4-Hydroxy-2,3,4,5-tetrahydrodipicolinate in the cytosol. 2,3,4,5-tetrahydrodipicolinate:NADP+ 4-oxidoreductase, encoded by WP_067085329.1.
- H2O + NAD + tetrahydrodipicolinate <=> NADH + H+ + (2S,4S)-4-Hydroxy-2,3,4,5-tetrahydrodipicolinate in the cytosol. 2,3,4,5-tetrahydrodipicolinate:NAD+ 4-oxidoreductase (EC 1.17.1.8), encoded by WP_067085329.1.
- L-2-Amino-6-oxopimelate => H2O + H+ + tetrahydrodipicolinate in the cytosol. rxn03012 (EC 3.5.99.-), no gene assigned.
- tetrahydrodipicolinate + H2O + Succinyl-CoA => CoA + N-Succinyl-L-2-amino-6-oxopimelate in the cytosol. Succinyl-CoA:2,3,4,5-tetrahydropyridine-2,6-dicarboxylate N-succinyltransferase (EC 2.3.1.117), encoded by WP_197409207.1.
- NADP + tetrahydrodipicolinate <=> NADPH + H+ + Dihydrodipicolinate in the cytosol. 2,3,4,5-Tetrahydrodipicolinate:NADP+ oxidoreductase (EC 1.3.1.26), encoded by WP_067085329.1.